One subsystem of 1134454.3 (emmamglass/PATHGENN), a genome-scale metabolic model of Cutibacterium acnes HL096PA1: 14 reactions and 9 genes.
The model file names no subsystems; reactions are grouped by the subsystem or pathway that their identifiers have in BiGG, VMH, KEGG or MetaCyc, so a group may be only a fragment of its pathway.
The model names genes by KEGG entries, such as pak:HMPREF0675_4418. These are probably homologs, not this organism's own genes.

1. (2R,3S)-3-isopropylmalate:NAD+ oxidoreductase, EC 1.1.1.85
   3-Isopropylmalate + NAD <-> 2-isopropyl-3-oxosuccinate + NADH + H+  (cytosol)
   Genes: pak:HMPREF0675_4418 or pad:TIIST44_07685

2. (S)-2-acetolactate pyruvate-lyase (carboxylating), EC 2.2.1.6, 4.1.3.18
   2 Pyruvate + H+ -> CO2 + (2S)-2-hydroxy-2-methyl-3-oxobutanoate  (cytosol)
   Genes: paz:TIA2EST2_06760 or prl:BCB70_03490

3. (R)-2,3-Dihydroxy-3-methylbutanoate:NADP+ oxidoreductase (isomerizing), EC 1.1.1.86
   NADPH + H+ + (2S)-2-hydroxy-2-methyl-3-oxobutanoate <-> (2R)-2,3-dihydroxy-3-methylbutanoate + NADP  (cytosol)
   Genes: pac:PPA1372

4. (S)-2-Acetolactate methylmutase, EC 1.1.1.86, 5.4.99.3
   (2S)-2-hydroxy-2-methyl-3-oxobutanoate <-> 2-Oxo-3-hydroxyisovalerate  (cytosol)
   Genes: pac:PPA1372

5. (R)-2,3-Dihydroxy-3-methylbutanoate:NADP+ oxidoreductase, EC 1.1.1.86
   NADP + 2,3-Dihydroxy-isovalerate <-> NADPH + H+ + 2-Oxo-3-hydroxyisovalerate  (cytosol)
   Genes: pac:PPA1372

6. (R)-2,3-Dihydroxy-3-methylpentanoate:NADP+ oxidoreductase, EC 1.1.1.86
   2,3-Dihydroxy-3-methylvalerate + NADP <-> NADPH + H+ + (R)-3-Hydroxy-3-methyl-2-oxopentanoate  (cytosol)
   Genes: pac:PPA1372

7. (S)-2-Aceto-2-hydroxybutanoate:NADP+ oxidoreductase (isomerizing), EC 1.1.1.86, 5.4.99.3
   2-Aceto-2-hydroxybutanoate <-> (R)-3-Hydroxy-3-methyl-2-oxopentanoate  (cytosol)
   Genes: pac:PPA1372

8. (R)-2-Methylmalate Hydro-Lyase, EC 4.2.1.35
   D-Citramalate <-> H2O + Citraconate  (cytosol)
   Genes: pac:PPA1362 or pak:HMPREF0675_4407 or pac:PPA1363

9. 2-methylmaleate hydratase
   Citraconate + H2O <-> D-erythro-3-Methylmalate  (cytosol)
   Genes: pac:PPA1362 or pak:HMPREF0675_4407 or pac:PPA1363

10. (2R,3S)-3-methylmalate:NAD+ oxidoreductase, EC 1.1.1.85
   D-erythro-3-Methylmalate + NAD -> 2-Oxobutyrate + NADH + CO2  (cytosol)
   Genes: pak:HMPREF0675_4418 or pad:TIIST44_07685

11. Acetolactate Synthase, EC 2.2.1.6
   Pyruvate + H+ + 2-Oxobutyrate <-> CO2 + 2-Aceto-2-hydroxybutanoate  (cytosol)
   Genes: paz:TIA2EST2_06760 or prl:BCB70_03490

12. Isopropylmalate Isomerase, EC 4.2.1.33
   3-Isopropylmalate <-> H2O + 2-Isopropylmaleate  (cytosol)
   Genes: pac:PPA1362 or pak:HMPREF0675_4407 or pac:PPA1363

13. Isopropylmalate Isomerase, EC 4.2.1.33
   2-Isopropylmalate <-> 2-Isopropylmaleate + H2O  (cytosol)
   Genes: pac:PPA1362 or pak:HMPREF0675_4407 or pac:PPA1363

14. 2-Isopropylmalate Synthase, EC 2.3.3.13, 4.1.3.12
   H2O + Acetyl-CoA + 3-Methyl-2-oxobutanoate -> CoA + H+ + 2-Isopropylmalate  (cytosol)
   Genes: pak:HMPREF0675_3997

Genes: pak:HMPREF0675_4418, pad:TIIST44_07685, paz:TIA2EST2_06760, prl:BCB70_03490, pac:PPA1372, pac:PPA1362, pak:HMPREF0675_4407, pac:PPA1363, pak:HMPREF0675_3997

Subsystem: Valine, leucine and isoleucine biosynthesis